B_wexlerae (DriesClose/Validation-PaRMMoSaHN): brassinolide biosynthesis I
Organism: an organism or community that the file does not name
4 reactions and 2 genes.

- NAD + Isolithocholate ⇌ H+ + NADH + 3-Oxo-5beta-cholanate in the cytosol. 3beta-hydroxycholanate 3-dehydrogenase (NAD+) forming isoLCA (EC 1.1.1.391), encoded by KMAKEL_15475 or KMAKEL_20910.
- NADP + Isolithocholate ⇌ H+ + NADPH + 3-Oxo-5beta-cholanate in the cytosol. 3beta-hydroxycholanate 3-dehydrogenase (NADP+) forming isoLCA (EC 1.1.1.357), encoded by KMAKEL_15475 or KMAKEL_20910.
- NAD + 3beta,12alpha-dihydroxy-5beta-cholan-24-oate ⇌ H+ + NADH + (5beta,12alpha)-12-hydroxy-3-oxocholan-24-oate in the cytosol. 3beta-hydroxycholanate 3-dehydrogenase (NAD+) forming isoDCA (EC 1.1.1.391), encoded by KMAKEL_15475 or KMAKEL_20910.
- NADP + 3beta,12alpha-dihydroxy-5beta-cholan-24-oate ⇌ H+ + NADPH + (5beta,12alpha)-12-hydroxy-3-oxocholan-24-oate in the cytosol. 3beta-hydroxycholanate 3-dehydrogenase (NADP+) forming isoDCA (EC 1.1.1.357), encoded by KMAKEL_15475 or KMAKEL_20910.

Genes: KMAKEL_15475, KMAKEL_20910